Pathway: Thiamine metabolism - Bdellovibrio sp. NC01
KEGG pathway bdc00730
Organism: Bdellovibrio sp. NC01 (Prokaryotes > Bacteria > Bdellovibrionota > Bdellovibrio)
Projected from a reference pathway through KEGG orthologs, so not all of it need apply to this organism.
Class: Metabolism > Metabolism of cofactors and vitamins

[Reactions]
* Thiamin monophosphate => Thiamin diphosphate. ATP + Thiamin monophosphate <=> ADP + Thiamin diphosphate (R00617, EC 2.7.4.16). Catalysed by thiamine-monophosphate kinase: thiL (DOE51_04760).
* Thiamin monophosphate => Thiamine. Thiamin monophosphate + H2O <=> Thiamine + Orthophosphate (R02135, EC 3.1.3.100). Catalysed by ribosome biogenesis GTPase / thiamine phosphate phosphatase: rsgA (DOE51_08305).
* Thiamin diphosphate => Thiamin monophosphate. Thiamin diphosphate + H2O <=> Thiamin monophosphate + Orthophosphate (R00615, EC 3.6.1.-). Catalysed by ribosome biogenesis GTPase / thiamine phosphate phosphatase: rsgA.
* Thiamin diphosphate => Thiamin triphosphate. Thiamin diphosphate + ADP <=> Thiamin triphosphate + AMP (R11319, EC 2.7.4.3). Catalysed by adenylate kinase: DOE51_14970.
* [Enzyme]-cysteine + L-Cysteine => [Enzyme]-S-sulfanylcysteine. [Enzyme]-cysteine + L-Cysteine <=> [Enzyme]-S-sulfanylcysteine + L-Alanine (R07460, EC 2.8.1.7). Catalysed by cysteine desulfurase: DOE51_05525, DOE51_09155.
